Pathway: Pantothenate and CoA biosynthesis - Pseudoalteromonas sp. CF6-2
KEGG pathway pscf00770
Organism: Pseudoalteromonas sp. CF6-2 (Prokaryotes > Bacteria > other Gammaproteobacteria > Pseudoalteromonas)
Genes are placed on KEGG's reference pathway by orthology. The organism may not use every step.
Only part of this genome's gene assignments is listed here.
Class: Metabolism > Metabolism of cofactors and vitamins

[Reactions]
* 3-Methyl-2-oxobutanoic acid => 2-Dehydropantoate. 5,10-Methylenetetrahydrofolate + 3-Methyl-2-oxobutanoic acid + H2O <=> Tetrahydrofolate + 2-Dehydropantoate (R01226, EC 2.1.2.11). Catalysed by 3-methyl-2-oxobutanoate hydroxymethyltransferase: panB (L3Q70_12940).
* Pantetheine 4'-phosphate <=> Dephospho-CoA. ATP + Pantetheine 4'-phosphate <=> Diphosphate + Dephospho-CoA (R03035, EC 2.7.7.3). Catalysed by pantetheine-phosphate adenylyltransferase: coaD (L3Q70_13340).
* L-Aspartate => beta-Alanine. L-Aspartate <=> beta-Alanine + CO2 (R00489, EC 4.1.1.11). Catalysed by aspartate 1-decarboxylase: panP (L3Q70_13400).
* (R)-Pantoate + beta-Alanine => Pantothenate. ATP + (R)-Pantoate + beta-Alanine <=> AMP + Diphosphate + Pantothenate (R02473, EC 6.3.2.1). Catalysed by pantoate--beta-alanine ligase: panC (L3Q70_12945).
* Dephospho-CoA => CoA. ATP + Dephospho-CoA <=> ADP + CoA (R00130, EC 2.7.1.24). Catalysed by dephospho-CoA kinase: coaE (L3Q70_02630).
* Pantetheine 4'-phosphate <=> Dephospho-CoA. Dephospho-CoA + H2O <=> Pantetheine 4'-phosphate + AMP (R03036, EC 3.6.1.9). Catalysed by nucleoside triphosphate diphosphatase: mazG (L3Q70_12100).
* Pyruvate => (S)-2-Acetolactate. (S)-2-Acetolactate + CO2 <=> 2 Pyruvate (R00226, EC 2.2.1.6). Catalysed by acetolactate synthase I/III small subunit: ilvN (L3Q70_18650); acetolactate synthase II small subunit: ilvM (L3Q70_14795).
* (S)-2-Acetolactate => (R)-2,3-Dihydroxy-3-methylbutanoate. (R)-2,3-Dihydroxy-3-methylbutanoate + NADP+ <=> (S)-2-Acetolactate + NADPH + H+ (R04439, EC 1.1.1.86). Catalysed by ketol-acid reductoisomerase: ilvC (L3Q70_05705).
* (R)-2,3-Dihydroxy-3-methylbutanoate => 3-Methyl-2-oxobutanoic acid. (R)-2,3-Dihydroxy-3-methylbutanoate <=> 3-Methyl-2-oxobutanoic acid + H2O (R04441, EC 4.2.1.9). Catalysed by dihydroxy-acid dehydratase: ilvD (L3Q70_14790).

[Modules complete in this genome]
* Valine/isoleucine biosynthesis, pyruvate => valine / 2-oxobutanoate => isoleucine (M00019)
* Coenzyme A biosynthesis, pantothenate => CoA (M00120)
